AGORA2 Acinetobacter baumannii NIPH 70: Arginine and proline metabolism
Organism: Acinetobacter baumannii NIPH 70
27 reactions and 34 genes.

1. trans-4-Hydroxy-L-proline 2-epimerase, EC 5.1.1.8
   trans-4-hydroxy-L-proline <-> cis-4-Hydroxy-D-proline  (cytosol)
   Genes: F915_RS16740

2. cis-4-Hydroxy-D-proline:oxygen oxidoreductase (deaminating), EC 1.4.3.3
   cis-4-Hydroxy-D-proline + O2 -> 1-Pyrroline-4-hydroxy-2-carboxylate + Hydrogen peroxide + H+  (cytosol)
   Genes: F915_RS16735

3. 1-Pyrroline-4-hydroxy-2-carboxylate aminohydrolase (decyclizing), EC 3.5.4.22
   1-Pyrroline-4-hydroxy-2-carboxylate + H2O + H+ <-> 2,5-Dioxopentanoate + Ammonium  (cytosol)
   Genes: F915_RS16755

4. 5-deoxyadenosine nuclosidase
   5-Deoxyadenosine + H2O -> 5-deoxyribose + Adenine  (cytosol)

5. acetylglutamate kinase, EC 2.7.2.8
   N-acetyl-L-glutamate(2-) + ATP -> N-acetyl-L-gamma-glutamyl phosphate(3-) + ADP  (cytosol)
   Genes: 1217628.3.2861_19_1.peg

6. acetylornithine transaminase, EC 2.6.1.11
   N(2)-acetyl-L-ornithine + 2-Oxoglutarate <-> 2-acetamido-5-oxopentanoate + L-glutamate  (cytosol)
   Genes: 1217628.3.1558_7.peg

7. glutamate 5-kinase, EC 2.7.2.11
   ATP + L-glutamate -> ADP + L-Glutamate 5-phosphate  (cytosol)
   Genes: 1217628.3.938.peg

8. Glutamate-5-semialdehyde dehydrogenase, reversible, EC 1.2.1.41
   L-Glutamate 5-phosphate + H+ + NADPH <-> L-Glutamate 5-semialdehyde + NADP+ + phosphate  (cytosol)
   Genes: 1217628.3.2999.peg

9. Adenosylmethionine Decarboxylase, EC 4.1.1.50
   S-Adenosyl-L-methionine + H+ -> S-Adenosylmethioninamine + CO2  (cytosol)

10. allophanate hydrolase, EC 3.5.1.54
   Allophanate + H2O + 3 H+ -> 2 CO2 + 2 Ammonium  (cytosol)
   Genes: F915_RS16805 or (F915_RS16880 and F915_RS16880)

11. Arginine deiminase, EC 3.5.3.6
   L-arginine + H2O -> L-citrulline + Ammonium  (cytosol)

12. Arginine succinyltransferase, EC 2.3.1.109
   L-arginine + Succinyl-CoA -> CoA + H+ + N2-Succinyl-L-arginine  (cytosol)
   Genes: F915_RS07665 or F915_RS17665

13. Succinylarginine dihydrolase, EC 2.6.1.69
   2 H2O + 2 H+ + N2-Succinyl-L-arginine -> CO2 + 2 Ammonium + N2-Succinyl-L-ornithine  (cytosol)
   Genes: F915_RS07675

14. Succinylornithine transaminase, EC 2.6.1.81
   2-Oxoglutarate + N2-Succinyl-L-ornithine -> L-glutamate + N2-Succinyl-L-glutamate 5-semialdehyde  (cytosol)
   Genes: F915_RS17670 or F915_RS07660

15. Succinylglutamic semialdehyde dehydrogenase, EC 1.2.1.71
   H2O + NAD+ + N2-Succinyl-L-glutamate 5-semialdehyde -> 2 H+ + NADH + N2-Succinyl-L-glutamate  (cytosol)
   Genes: F915_RS07670

16. Succinylglutamate desuccinylase, EC 3.5.1.96
   H2O + N2-Succinyl-L-glutamate -> L-glutamate + Succinate  (cytosol)
   Genes: F915_RS07680

17. Carbamate kinase, EC 2.7.2.2
   ATP + CO2 + Ammonium <-> ADP + Carbamoyl phosphate + 2 H+  (cytosol)

18. L-Erythro-4-Hydroxyglutamate:2-Oxoglutarate Aminotransferase, EC 2.6.1.1
   2-Oxoglutarate + erythro-4-hydroxy-L-glutamate(1-) -> 4-hydroxy-2-oxoglutarate(2-) + L-glutamate  (cytosol)
   Genes: F915_RS10470 or F915_RS06105 or F915_RS22035 or F915_RS16255 or F915_RS16005

19. 2-dehydro-3-deoxy-phosphogluconate aldolase, EC 4.1.2.14
   4-hydroxy-2-oxoglutarate(2-) <-> glyoxylate + Pyruvate  (cytosol)
   Genes: F915_RS20720 and F915_RS20720

20. methylthioadenosine nucleosidase, EC 3.2.2.16
   5-Methylthioadenosine + H2O -> 5-Methylthio-D-ribose + Adenine  (cytosol)
   Genes: F915_RS22915 and F915_RS22915

21. ornithine cyclodeaminase, EC 4.3.1.12
   Ornithine -> Ammonium + L-proline  (cytosol)
   Genes: 1217628.3.3625.peg

22. L-ProlineNADP+ 5-oxidoreductase, EC 1.5.1.2
   NADP+ + L-proline <-> 1-Pyrroline-5-carboxylate + 2 H+ + NADPH  (cytosol)
   Genes: F915_RS20240 or F915_RS17120

23. L-ProlineNAD+ 5-Oxidoreductase, EC 1.5.1.2, 1.5.99.8
   NAD+ + L-proline -> 1-Pyrroline-5-carboxylate + 2 H+ + NADH  (cytosol)
   Genes: F915_RS20240 or F915_RS17120

24. Proline Dehydrogenase, EC 1.5.-.-, 1.5.99.8
   FAD + L-proline -> 1-Pyrroline-5-carboxylate + FADH2 + H+  (cytosol)
   Genes: F915_RS15660

25. ornithine transaminase, EC 2.6.1.13
   2-Oxoglutarate + Ornithine -> L-Glutamate 5-semialdehyde + L-glutamate  (cytosol)

26. Proline dehydrogenase (trans-4-Hydroxy-L-proline), EC 1.5.99.8
   trans-4-hydroxy-L-proline + FAD <-> L-1-Pyrroline-3-hydroxy-5-carboxylate + FADH2 + H+  (cytosol)
   Genes: F915_RS15660

27. urease, EC 3.5.1.5
   H2O + 2 H+ + Urea -> CO2 + 2 Ammonium  (cytosol)
   Genes: (F915_RS18530 and F915_RS18525 and F915_RS18515) or (F915_RS18535 and F915_RS18500 and F915_RS18505 and F915_RS18510)

Genes: F915_RS16755, F915_RS16740, F915_RS16735, 1217628.3.2861_19_1.peg, 1217628.3.1558_7.peg, F915_RS16805, F915_RS16880, F915_RS07665, F915_RS17665, F915_RS20720, F915_RS10470, F915_RS06105, F915_RS22035, F915_RS16255, F915_RS16005, 1217628.3.2999.peg, 1217628.3.938.peg, F915_RS22915, 1217628.3.3625.peg, F915_RS20240, F915_RS17120, F915_RS15660, F915_RS07675, F915_RS07680, F915_RS07670, F915_RS17670, F915_RS07660, F915_RS18530, F915_RS18525, F915_RS18515, F915_RS18535, F915_RS18500, F915_RS18505, F915_RS18510